Boundary conditions - core in Homo sapiens
Subsystem of S1SBMLmodel (MolecularBioinformatics/NAD-GSMM), a genome-scale metabolic model of Homo sapiens. It holds 10 reactions.

1. L LACt2r L-lactate reversible transport via proton symport (L_LACt2r)
   <=> H + (S)-Lactate  (unknownCompartment1)

2. BHBt (R)-3-Hydroxybutanoate transport via H+ symport (BHBt)
   => (R)-3-Hydroxybutanoate + H  (unknownCompartment1)

3. ACACt2 acetoacetate transport via proton symport (ACACt2)
   => Acetoacetate + H  (unknownCompartment1)

Boundary reactions, unknownCompartment1, leaves the system: Biomass.

Boundary reactions, unknownCompartment1, enters the system: Oxygen.

Boundary reactions, unknownCompartment1, both ways: CO2; HCO3-; D-Glucose; Hexadecanoic acid.

Boundary reactions, unknownCompartment2, leaves the system: Hexadecanoic acid.